One subsystem of 237258.0 (lanl/friendlyNets), a genome-scale metabolic model of Cloacibacterium normanense: 4 reactions and 3 genes.
The model file names no subsystems; reactions are grouped by the subsystem or pathway that their identifiers have in BiGG, VMH, KEGG or MetaCyc, so a group may be only a fragment of its pathway.

- 1-4-Dihydroxy-2-naphthoate + Farnesylfarnesylgeraniol -> 2-Demethylmenaquinol 8 + CO2 + PPi in the cytosol. 1,4-dihydroxy-2-naphthoate octaprenyltransferase (EC 2.5.1.74), encoded by menA.
- S-Adenosyl-L-methionine + 2-Demethylmenaquinol 8 <-> S-Adenosyl-homocysteine + H+ + Menaquinol 8 in the cytosol. S-adenosylmethione:2-demthylmenaquinole methyltransferase (menaquinone 8) (EC 2.1.1.163), encoded by ubiE.
- H2O + GTP -> Formate + H+ + 7,8-Dihydroneopterin 3'-triphosphate in the cytosol. GTP 7,8-8,9-dihydrolase (EC 3.5.4.16), encoded by folE.
- S-Adenosyl-L-methionine + 2-Octaprenyl-3-methyl-5-hydroxy-6-methoxy-1,4-benzoquinone -> S-Adenosyl-homocysteine + H+ + Ubiquinol-8 in the cytosol. 5-demethylubiquinone-8 methyltransferase (EC 2.1.1.64), no gene assigned.

Genes: menA, folE, ubiE

Subsystem: superpathway of chorismate metabolism